Reactions with no subsystem in Corynebacterium urealyticum (strain ATCC 43042 / DSM 7109) (part 1 of 4)
Subsystem of Path2Models BMID000000141382, a genome-scale metabolic model of Corynebacterium urealyticum (strain ATCC 43042 / DSM 7109). It holds 490 reactions and 291 genes.

1. O3-acetyl-L-serine:thiosulfate 2-amino-2-carboxyethyltransferase (reducing, L-cysteine-forming), EC 2.5.1.47, 2.5.1.49, 4.2.99.8
   H(+) + thioredoxin + trioxidosulfanidosulfate(1-) + O-acetyl-L-serine zwitterion <=> thioredoxin disulfide + acetate + L-cysteine zwitterion + HSO(3)(-)  (intracellular)
   Genes: cur_1592 or cur_0423
   KEGG R04859

2. citrate oxaloacetate-lyase (forming acetate from the pro-S carboxymethyl group of citrate), EC 4.1.3.6
   citrate <=> acetate + oxaloacetate  (intracellular)
   Genes: cur_1557
   KEGG R00362

3. O-acetyl-L-homoserine:methanethiol 3-amino-3-carboxypropyltransferase, EC 2.5.1.49, 4.2.99.10
   H(+) + acetate + L-methionine zwitterion <=> methanethiol + O-acetyl-L-homoserine zwitterion  (intracellular)
   Genes: MetaCyc_GJ8Y_433_MONOMER
   KEGG R00651

4. RXN-14007
   1-methylthio-xylulose 5-phosphate: C6H11O7PS + 2 H(+) <=> 1-deoxy-D-xylulose 5-phosphate(2-) + methanethiol  (intracellular)

5. R07464
   4-methyl-5-(2-phosphonatooxyethyl)thiazole(2-) <=> C15815 + 1-deoxy-D-xylulose 5-phosphate(2-) + L-tyrosine zwitterion  (intracellular)
   Genes: cur_1108
   KEGG R07464

6. R07465
   2-iminoacetate + C15815 + L-tyrosine zwitterion <=> 4-methyl-5-(2-phosphonatooxyethyl)thiazole(2-)  (intracellular)
   Genes: cur_1108
   KEGG R07465

7. MNXR24802_i, EC 2.8.1.10
   2-iminoacetate + 1-deoxy-D-xylulose 5-phosphate(2-) + a thiocarboxy-adenylated-[ThiS-Protein] <=> a ThiS sulfur-carrier protein + 2 H2O + (R,Z)- 2-(2-carboxy-4-methylthiazol-5(2H)-ylidene)ethyl phosphate  (intracellular)
   Genes: MetaCyc_GJ8Y_1136_MONOMER

8. MNXR24017_i, EC 2.7.7.73
   diphosphate(3-) + a carboxy-adenylated-[ThiS sulfur-carrier protein] <=> a ThiS sulfur-carrier protein + ATP  (intracellular)

9. MNXR62641_i, EC 2.5.1.3
   2 H(+) + 2-Methyl-4-amino-5-hydroxymethylpyrimidine diphosphate + (R,Z)- 2-(2-carboxy-4-methylthiazol-5(2H)-ylidene)ethyl phosphate <=> diphosphate(3-) + CO(2) + thiamine(1+) monophosphate(2-)  (intracellular)
   Genes: MetaCyc_GJ8Y_1132_MONOMER

10. pyruvate:NAD+ 2-oxidoreductase (CoA-acetylating), EC 1.2.1.-, 1.2.1.51, 1.2.4.1, 1.8.1.4, 2.3.1.12
   CoA + pyruvate + NAD(+) <=> NADH(2-) + CO(2) + acetyl-CoA(4-)  (intracellular)
   Genes: cur_1304 or cur_1841 or MetaCyc_GJ8Y_1334_MONOMER
   KEGG R00209

11. Acetyl-CoA:carbon-dioxide ligase (ADP-forming), EC 6.4.1.2
   acetyl-CoA(4-) + Carboxybiotin-carboxyl-carrier protein <=> malonyl-CoA(5-) + Holo-[carboxylase]  (intracellular)
   Genes: cur_0446 or cur_1579
   KEGG R04386

12. biotin-carboxyl-carrier-protein:carbon-dioxide ligase (ADP-forming), EC 6.3.4.14
   ATP + bicarbonate + Holo-[carboxylase] <=> Carboxybiotin-carboxyl-carrier protein + ADP + phosphate  (intracellular)
   Genes: cur_0446 or cur_1579
   KEGG R04385

13. acetyl-CoA:acetoin O-acetyltransferase, EC 2.3.1.190
   H(+) + NADH(2-) + acetyl-CoA(4-) + acetaldehyde <=> CoA + acetoin + NAD(+)  (intracellular)
   KEGG R09524

14. 2-Propyn-1-al:NAD+ oxidoreductase, EC 1.2.1.3
   H2O + prop-2-ynal + NAD(+) <=> 2 H(+) + NADH(2-) + propynoate  (intracellular)
   Genes: cur_1813
   KEGG R02940

15. 2-Oxoglutarate dehydrogenase complex, EC 1.2.1.52, 1.2.4.2, 1.8.1.4, 2.3.1.61
   CoA + 2-oxoglutarate + NAD(+) <=> NADH(2-) + CO(2) + succinyl-CoA(5-)  (intracellular)
   Genes: cur_1247 or cur_1841
   KEGG R08549

16. 2-oxoglutarate:[dihydrolipoyllysine-residue succinyltransferase]-lipoyllysine 2-oxidoreductase (decarboxylating, acceptor-succinylating), EC 1.2.4.2
   2 H(+) + 2-oxoglutarate + Enzyme N6-(lipoyl)lysine <=> CO(2) + [Dihydrolipoyllysine-residue succinyltransferase] S-succinyldihydrolipoyllysine  (intracellular)
   Genes: cur_1247 or cur_1841
   KEGG R01700

17. RXN-13158.c, EC 1.1.1.85
   NAD(+) + (2R,3S)-3-isopropylmalate(2-) <=> NADH(2-) + CO(2) + 4-methyl-2-oxopentanoate  (intracellular)
   Genes: cur_0764 or cur_1141 or MetaCyc_GJ8Y_777_MONOMER
   KEGG R10052

18. MNXR63289_i
   H(+) + 2-acetyllactate + an oxidized electron acceptor <=> CO(2) + butane-2,3-dione + AH2  (intracellular)

19. succinate:acceptor oxidoreductase, EC 1.3.99.1
   AH2 + fumarate(2-) <=> succinate(2-) + an oxidized electron acceptor  (intracellular)
   Genes: cur_0201 or cur_0202 or cur_0203 or MetaCyc_GJ8Y_207_MONOMER or MetaCyc_GJ8Y_208_MONOMER or MetaCyc_GJ8Y_209_MONOMER
   KEGG R00412

20. MNXR62678_i, EC 1.3.99.-
   3-oxo-23,24-bisnorchol-4-en-22-oyl-CoA + an oxidized electron acceptor <=> 3-oxo-23,24-bisnorchol-4,17(20)-dien-22-oyl-CoA + AH2  (intracellular)

21. MNXR22339_i, EC 4.2.1.-
   3-oxo-23,24-bisnorchol-4,17(20)-dien-22-oyl-CoA + H2O <=> 3-oxo-23,24-bisnorchol-4-en-17-ol-22-oyl-CoA  (intracellular)

22. MNXR62679_i, EC 2.3.1.-
   androstenedione + propanoyl-CoA <=> 3-oxo-23,24-bisnorchol-4-en-17-ol-22-oyl-CoA  (intracellular)

23. MNXR62673_i, EC 1.3.99.-
   3-oxochol-4-en-24-oyl-CoA + an oxidized electron acceptor <=> 3-oxochol-4,22-dien-24-oyl-CoA + AH2  (intracellular)

24. MNXR22323_i, EC 4.2.1.-
   3-oxochol-4,22-dien-24-oyl-CoA + H2O <=> 22-hydroxy-3-oxochol-4-en-24-oyl-CoA  (intracellular)

25. MNXR22324_i, EC 1.1.1.35
   H(+) + NADH(2-) + 3,22-dioxochol-4-en-24-oyl-CoA <=> NAD(+) + 22-hydroxy-3-oxochol-4-en-24-oyl-CoA  (intracellular)
   Genes: MetaCyc_GJ8Y_184_MONOMER or MetaCyc_GJ8Y_1379_MONOMER

26. L-Histidinol:NAD+ oxidoreductase, EC 1.1.1.23
   3 H(+) + 2 NADH(2-) + L-histidine zwitterion <=> L-histidinol(1+) + H2O + 2 NAD(+)  (intracellular)
   Genes: cur_1176 or MetaCyc_GJ8Y_1205_MONOMER
   KEGG R01158

27. MNXR21331_i, EC 1.1.1.35
   H(+) + NADH(2-) + 4-hydroxybenzoyl-acetyl-CoA <=> 3-(4-hydroxyphenyl)-3-hydroxy-propionyl-CoA + NAD(+)  (intracellular)
   Genes: MetaCyc_GJ8Y_184_MONOMER or MetaCyc_GJ8Y_1379_MONOMER

28. MNXR21330_i, EC 4.2.1.17
   H2O + 4-coumaroyl-CoA <=> 3-(4-hydroxyphenyl)-3-hydroxy-propionyl-CoA  (intracellular)
   Genes: MetaCyc_GJ8Y_184_MONOMER or MetaCyc_GJ8Y_582_MONOMER or MetaCyc_GJ8Y_1588_MONOMER or MetaCyc_GJ8Y_1634_MONOMER or MetaCyc_GJ8Y_1981_MONOMER

29. MNXR61625_i
   CoA + 2-oxoglutarate + NAD(+) <=> NADH(2-) + CO(2) + succinyl-CoA  (intracellular)
   Genes: MetaCyc_GJ8Y_1890_MONOMER

30. MNXR61980_i, EC 2.3.1.46
   CoA + O-succinyl-L-homoserinate(1-) <=> L-homoserine zwitterion + succinyl-CoA  (intracellular)

31. MNXR64155_i, EC 2.8.3.5
   acetoacetate + succinyl-CoA <=> succinate(2-) + acetoacetyl-CoA  (intracellular)

32. MNXR61626_i, EC 1.1.1.157
   H(+) + NADPH + acetoacetyl-CoA <=> (S)-3-hydroxybutanoyl-CoA(4-) + NADP(+)  (intracellular)
   Genes: MetaCyc_GJ8Y_1379_MONOMER

33. MNXR62429_i, EC 1.1.1.35
   H(+) + NADH(2-) + acetoacetyl-CoA <=> (S)-3-hydroxybutanoyl-CoA(4-) + NAD(+)  (intracellular)
   Genes: MetaCyc_GJ8Y_184_MONOMER

34. MNXR62629_i, EC 1.1.1.35
   H(+) + NADH(2-) + 3-oxohexanoyl-CoA <=> (S)-3-hydroxyhexanoyl-CoA + NAD(+)  (intracellular)
   Genes: MetaCyc_GJ8Y_184_MONOMER or MetaCyc_GJ8Y_1379_MONOMER

35. MNXR62610_i, EC 1.1.1.35
   H(+) + NADH(2-) + 3-oxodecanoyl-CoA <=> (S)-3-hydroxydecanoyl-CoA + NAD(+)  (intracellular)
   Genes: MetaCyc_GJ8Y_184_MONOMER or MetaCyc_GJ8Y_1379_MONOMER

36. MNXR22345_i, EC 1.1.1.35
   H(+) + NADH(2-) + 3-[(3aS,4S,5R,7aS)-5-hydroxy-7a-methyl-1-oxo-octahydro-1H-inden-4-yl]-3-oxopropanoyl-CoA <=> NAD(+) + 3-[(3aS,4S,5R,7aS)-5-hydroxy-7a-methyl-1-oxo-octahydro-1H-inden-4-yl]-3-hydroxypropanoyl-CoA  (intracellular)
   Genes: MetaCyc_GJ8Y_184_MONOMER or MetaCyc_GJ8Y_1379_MONOMER

37. MNXR22344_i, EC 4.2.1.-
   H2O + (2E)-3-[(3aS,4S,5R,7aS)-5-hydroxy-7a-methyl-1-oxo-octahydro-1H-inden-4-yl]prop-2-enoyl-CoA <=> 3-[(3aS,4S,5R,7aS)-5-hydroxy-7a-methyl-1-oxo-octahydro-1H-inden-4-yl]-3-hydroxypropanoyl-CoA  (intracellular)

38. MNXR61444_i, EC 1.1.1.211, 1.1.1.35
   H(+) + NADH(2-) + 3-oxo-fatty acyl-CoA(4-) <=> a (3S)-3-hydroxyacyl-CoA + NAD(+)  (intracellular)
   Genes: MetaCyc_GJ8Y_184_MONOMER or MetaCyc_GJ8Y_1379_MONOMER

39. MNXR20609_i, EC 5.1.2.3
   a (3R)-3-hydroxyacyl-CoA <=> a (3S)-3-hydroxyacyl-CoA  (intracellular)
   Genes: MetaCyc_GJ8Y_184_MONOMER

40. MNXR20333_i, EC 4.2.1.17, 4.2.1.74
   H2O + a trans-2-enoyl-CoA <=> a (3S)-3-hydroxyacyl-CoA  (intracellular)
   Genes: MetaCyc_GJ8Y_184_MONOMER or MetaCyc_GJ8Y_582_MONOMER or MetaCyc_GJ8Y_1588_MONOMER or MetaCyc_GJ8Y_1634_MONOMER or MetaCyc_GJ8Y_1981_MONOMER

41. MNXR22320_i, EC 1.1.1.35
   H(+) + NADH(2-) + 3,24-dioxocholest-4-en-26-oyl-CoA <=> NAD(+) + 24-hydroxy-3-oxocholest-4-en-26-oyl-CoA  (intracellular)
   Genes: MetaCyc_GJ8Y_184_MONOMER or MetaCyc_GJ8Y_1379_MONOMER

42. MNXR22319_i, EC 4.2.1.-
   H2O + 3-oxocholest-4,24-dien-26-oyl-CoA <=> 24-hydroxy-3-oxocholest-4-en-26-oyl-CoA  (intracellular)

43. (S)-3-methyl-2-oxopentanoate:NAD+ 2-oxidoreductase (CoA-methylbutanoylating), EC 1.2.1.-, 1.2.1.25
   CoA + (S)-3-methyl-2-oxovalerate + NAD(+) <=> NADH(2-) + CO(2) + 2-methylbutanoyl-CoA  (intracellular)
   Genes: MetaCyc_GJ8Y_1890_MONOMER
   KEGG R03171

44. MNXR37192_i, EC 2.3.1.168
   2-methylbutanoyl-CoA + an [apo BCAA dehydrogenase E2 protein] N6-dihydrolipoyl-L-lysine <=> [lipoamide acyltransferase] N6-S-[2-methylbutanoyl]dihydrolipoyl-L-lysine + CoA  (intracellular)

45. MNXR20554_i, EC 1.2.4.4
   (S)-3-methyl-2-oxovalerate + an [apo BCAA dehydrogenase E2 protein] N6-lipoyl-L-lysine <=> [lipoamide acyltransferase] N6-S-[2-methylbutanoyl]dihydrolipoyl-L-lysine + CO(2)  (intracellular)

46. MNXR63219_i
   H(+) + a 2(R)-hydroperoxy fatty acid <=> CO(2) + H2O + fatty aldehyde  (intracellular)

47. MNXR64144_i, EC 1.2.1.-
   H2O + fatty aldehyde + NAD(+) <=> 2 H(+) + NADH(2-) + a 2,3,4-saturated fatty acid  (intracellular)
   Genes: MetaCyc_GJ8Y_1861_MONOMER

48. MNXR61858_i, EC 6.2.1.3
   diphosphate(3-) + AMP + a 2,3,4-saturated fatty acyl CoA <=> CoA + ATP + a 2,3,4-saturated fatty acid  (intracellular)
   Genes: MetaCyc_GJ8Y_165_MONOMER or MetaCyc_GJ8Y_168_MONOMER or MetaCyc_GJ8Y_218_MONOMER or MetaCyc_GJ8Y_716_MONOMER or MetaCyc_GJ8Y_754_MONOMER or MetaCyc_GJ8Y_1372_MONOMER or MetaCyc_GJ8Y_1405_MONOMER or MetaCyc_GJ8Y_1514_MONOMER or MetaCyc_GJ8Y_1734_MONOMER or MetaCyc_GJ8Y_1797_MONOMER or MetaCyc_GJ8Y_1943_MONOMER or MetaCyc_GJ8Y_1955_MONOMER

49. MNXR64197_i, EC 3.1.2.2
   H2O + a 2,3,4-saturated fatty acyl CoA <=> H(+) + CoA + a 2,3,4-saturated fatty acid  (intracellular)

50. MNXR22349_i
   NADH(2-) + H2O <=> (6R)-6beta-hydroxy-1,4,5,6-tetrahydronicotinamide adenine dinucleotide  (intracellular)

51. MNXR22348_i
   NADH(2-) + H2O <=> (6S)-6beta-hydroxy-1,4,5,6-tetrahydronicotinamide adenine dinucleotide  (intracellular)

52. MNXR61443_i, EC 1.1.1.178
   H(+) + NADH(2-) + 2-methylacetoacetyl-CoA(4-) <=> 2-methyl-3-hydroxybutyryl-CoA + NAD(+)  (intracellular)
   Genes: MetaCyc_GJ8Y_1164_MONOMER

53. MNXR64201_i, EC 4.2.1.17
   H2O + 2-methylbut-2-enoyl-CoA <=> 2-methyl-3-hydroxybutyryl-CoA  (intracellular)
   Genes: MetaCyc_GJ8Y_184_MONOMER or MetaCyc_GJ8Y_582_MONOMER or MetaCyc_GJ8Y_1588_MONOMER or MetaCyc_GJ8Y_1634_MONOMER or MetaCyc_GJ8Y_1981_MONOMER

54. MNXR61938_i, EC 6.5.1.2
   DNA + NAD(+) + (deoxynucleotides)(m) <=> AMP + beta-nicotinamide D-ribonucleotide + (deoxynucleotides)(m)  (intracellular)
   Genes: MetaCyc_GJ8Y_744_MONOMER

55. MNXR62693_i, EC 1.2.1.-
   4 H(+) + NADH(2-) + 3-oxocholest-4-en-26-oate <=> 3-oxocholest-4-en-26-al + H2O + NAD(+)  (intracellular)

56. MNXR62694_i, EC 1.1.1.-
   H(+) + NADH(2-) + dioxygen + 3-oxocholest-4-en-26-ol <=> 3-oxocholest-4-en-26-al + 2 H2O + NAD(+)  (intracellular)

57. MNXR22552_i, EC 1.1.1.-
   NADH(2-) + CO(2) + D-ribulose 5-phosphate(2-) <=> 6-phosphonatooxy-D-gluconate + NAD(+)  (intracellular)

58. MNXR62675_i, EC 1.2.1.-
   H(+) + NADH(2-) + propanoyl-CoA <=> CoA + NAD(+) + propanal  (intracellular)

59. RXN-13872
   NAD(+) <=> cyclic ADP-ribose: C15H20N5O13P2 + nicotinamide  (intracellular)

60. RXN-13873
   cyclic ADP-ribose: C15H20N5O13P2 + H2O <=> ADP-D-ribose + H(+)  (intracellular)

61. MNXR23982_i
   H2O + dimethyl sulfide + NAD(+) <=> H(+) + NADH(2-) + dimethyl sulfoxide  (intracellular)
   Genes: MetaCyc_GJ8Y_841_MONOMER or MetaCyc_GJ8Y_843_MONOMER

62. MNXR52032_i, EC 1.8.5.3
   H2O + dimethyl sulfide + a menaquinone <=> a menaquinol + dimethyl sulfoxide  (intracellular)
   Genes: MetaCyc_GJ8Y_841_MONOMER or MetaCyc_GJ8Y_842_MONOMER or MetaCyc_GJ8Y_843_MONOMER

63. MNXR52452_i, EC 1.1.5.4
   a menaquinol + oxaloacetate <=> a menaquinone + (S)-malate  (intracellular)
   Genes: MetaCyc_GJ8Y_858_MONOMER

64. MNXR52112_i, EC 1.3.5.4
   succinate(2-) + a menaquinone <=> a menaquinol + fumarate(2-)  (intracellular)
   Genes: MetaCyc_GJ8Y_208_MONOMER

65. MNXR63934_i, EC 1.3.5.3
   protoporphyrinogen(2-) + 3 a menaquinone <=> 3 a menaquinol + Protoporphyrin  (intracellular)

66. MNXR64189_i, EC 1.3.5.1
   succinate(2-) + L-glutamine residue <=> an ubiquinol + fumarate(2-)  (intracellular)
   Genes: MetaCyc_GJ8Y_208_MONOMER

67. MNXR63906_i, EC 1.10.3.-
   4 H(+) + 2 H2O + 2 L-glutamine residue <=> 4 H(+) + 2 an ubiquinol + dioxygen  (intracellular)
   Genes: MetaCyc_GJ8Y_68_MONOMER

68. MNXR61449_i, EC 1.10.2.2
   2 a reduced c-type cytochrome + L-glutamine residue <=> an ubiquinol + 2 ferricytochrome c  (intracellular)
   Genes: MetaCyc_GJ8Y_1262_MONOMER or MetaCyc_GJ8Y_1264_MONOMER

69. MNXR63900_i, EC 1.1.5.3
   L-glutamine residue + sn-glycerol 3-phosphate(2-) <=> an ubiquinol + glycerone phosphate  (intracellular)

70. MNXR63948_i, EC 1.3.5.2, 1.3.99.11
   (S)-dihydroorotate + L-glutamine residue <=> an ubiquinol + orotate  (intracellular)
   Genes: MetaCyc_GJ8Y_288_MONOMER or MetaCyc_GJ8Y_1053_MONOMER

71. MNXR62045_i, EC 1.6.5.3
   5 H(+) + NADH(2-) + L-glutamine residue <=> 4 H(+) + an ubiquinol + NAD(+)  (intracellular)
   Genes: MetaCyc_GJ8Y_1928_MONOMER or MetaCyc_GJ8Y_1930_MONOMER

72. MNXR26379_i, EC 1.17.1.4
   2 H(+) + NADH(2-) + urate <=> 9H-xanthine + H2O + NAD(+)  (intracellular)

73. MNXR21672_i, EC 1.1.1.-
   NADH(2-) + 4-chloro-crotonyl-CoA + CO(2) <=> chloroethylmalonyl-CoA + NAD(+)  (intracellular)

74. MNXR62457_i
   H(+) + 2 CoA + CO(2) + salinosporamide A <=> chloroethylmalonyl-CoA + L-3-cyclohex-2'-enylalanine + acetyl-CoA(4-)  (intracellular)

75. MNXR62456_i, EC 2.6.1.-
   H(+) + an aminated amine donor + 3-[(1S)-cyclohex-3-en-1-yl)]-2-oxopropanoate <=> L-3-cyclohex-2'-enylalanine + a deaminated amine donor  (intracellular)

76. MNXR62712_i, EC 2.6.1.-
   H(+) + 2-oxoglutarate + an aminated amine donor <=> L-glutamate + a deaminated amine donor  (intracellular)

77. MNXR63001_i
   L-glutamate + N-acetylglutaminylglutamine amide <=> L-glutamine zwitterion + N-acetylglutaminylglutamine  (intracellular)
   Genes: MetaCyc_GJ8Y_1269_MONOMER

78. MNXR63000_i
   H(+) + CoA + H2O + N-acetylglutaminylglutamine <=> acetyl-CoA(4-) + 2 L-glutamine zwitterion  (intracellular)

79. MNXR22325_i, EC 2.3.1.16
   CoA + 3,22-dioxochol-4-en-24-oyl-CoA <=> acetyl-CoA(4-) + 3-oxo-23,24-bisnorchol-4-en-22-oyl-CoA  (intracellular)
   Genes: MetaCyc_GJ8Y_185_MONOMER

80. MNXR62625_i, EC 2.3.1.9
   CoA + β-ketovaleryl-CoA <=> acetyl-CoA(4-) + propanoyl-CoA  (intracellular)
   Genes: MetaCyc_GJ8Y_185_MONOMER or MetaCyc_GJ8Y_546_MONOMER or MetaCyc_GJ8Y_1163_MONOMER

81. MNXR62672_i, EC 2.3.1.176
   CoA + 3,24-dioxocholest-4-en-26-oyl-CoA <=> 3-oxochol-4-en-24-oyl-CoA + propanoyl-CoA  (intracellular)
   Genes: MetaCyc_GJ8Y_185_MONOMER

82. MNXR62028_i, EC 2.3.1.9
   CoA + 2-methylacetoacetyl-CoA(4-) <=> acetyl-CoA(4-) + propanoyl-CoA  (intracellular)
   Genes: MetaCyc_GJ8Y_185_MONOMER or MetaCyc_GJ8Y_546_MONOMER or MetaCyc_GJ8Y_1163_MONOMER

83. MNXR61478_i, EC 2.3.3.5
   H2O + oxaloacetate + propanoyl-CoA <=> H(+) + CoA + (2S,3S)-2-methylcitrate(3-)  (intracellular)
   Genes: MetaCyc_GJ8Y_458_MONOMER

84. MNXR33677_i, EC 4.2.1.79
   (Z)-but-2-ene-1,2,3-tricarboxylate + H2O <=> (2S,3S)-2-methylcitrate(3-)  (intracellular)
   Genes: MetaCyc_GJ8Y_457_MONOMER

85. MNXR62077_i, EC 6.2.1.17
   diphosphate(3-) + AMP + propanoyl-CoA <=> CoA + ATP + propionate  (intracellular)

86. MNXR62080_i, EC 6.4.1.3
   H(+) + ADP + phosphate + (S)-methylmalonyl-CoA <=> ATP + bicarbonate + propanoyl-CoA  (intracellular)
   Genes: MetaCyc_GJ8Y_167_MONOMER or MetaCyc_GJ8Y_461_MONOMER

87. R07641, EC 6.3.4.16, 6.3.5.5
   2 H(+) + carbamoyl phosphate(2-) + 2 ADP + phosphate <=> NH4(+) + 2 ATP + bicarbonate  (intracellular)
   Genes: MetaCyc_GJ8Y_991_MONOMER or MetaCyc_GJ8Y_992_MONOMER
   KEGG R07641

88. MNXR20175_i, EC 6.3.4.14
   H(+) + a carboxylated-biotinylated [BCCP dimer] + ADP + phosphate <=> ATP + bicarbonate + a biotinylated [BCCP dimer]  (intracellular)
   Genes: MetaCyc_GJ8Y_456_MONOMER or MetaCyc_GJ8Y_1619_MONOMER

89. MNXR6776_i, EC 4.1.1.31
   oxaloacetate + phosphate <=> bicarbonate + phosphoenolpyruvate  (intracellular)

90. MNXR62331_i, EC 1.2.1.27
   H(+) + NADH(2-) + bicarbonate + propanoyl-CoA <=> CoA + H2O + NAD(+) + (S)-methylmalonate semialdehyde  (intracellular)
   Genes: MetaCyc_GJ8Y_822_MONOMER

91. RXN-14056
   (R)-methylmalonate-semialdehyde <=> (S)-methylmalonate semialdehyde  (intracellular)

92. MNXR21665_i
   H(+) + NADH(2-) + 5-chloro-5-deoxy-D-ribono-γ-lactone <=> 5-chloro-5-deoxy-D-ribose + NAD(+)  (intracellular)
   Genes: MetaCyc_GJ8Y_1164_MONOMER

93. MNXR21668_i, EC 3.1.3.-
   5-chloro-5-deoxy-D-ribose + phosphate <=> 5-chloro-5-deoxyribose 1-phosphate + H2O  (intracellular)

94. MNXR21667_i, EC 2.4.2.1
   5'-chloro-5'-deoxyadenosine + phosphate <=> 5-chloro-5-deoxyribose 1-phosphate + adenine  (intracellular)
   Genes: MetaCyc_GJ8Y_451_MONOMER

95. MNXR24120_i, EC 2.4.99.17
   2 H(+) + an epoxyqueuosine34 in tRNA + adenine + L-methionine zwitterion <=> a 7-aminomethyl-7-deazaguanosine34 in tRNA + S-adenosyl-L-methionine  (intracellular)

96. MNXR63854_i, EC 2.4.2.29
   7-ammoniomethyl-7-deazaguanine + a guanine34 in tRNA <=> a 7-aminomethyl-7-deazaguanosine34 in tRNA + guanine  (intracellular)
   Genes: MetaCyc_GJ8Y_1983_MONOMER

97. MNXR24172_i, EC 3.2.2.1
   H2O + guanosine <=> aldehydo-D-ribose + guanine  (intracellular)
   Genes: MetaCyc_GJ8Y_1816_MONOMER or MetaCyc_GJ8Y_2058_MONOMER

98. MNXR24255_i
   beta-D-ribose <=> aldehydo-D-ribose  (intracellular)

99. MNXR20463_i, EC 3.2.2.2
   H2O + inosine <=> aldehydo-D-ribose + hypoxanthine  (intracellular)

100. MNXR37246_i, EC 3.2.2.1
   H2O + purine ribonucleoside <=> aldehydo-D-ribose + purine nucleobase  (intracellular)
   Genes: MetaCyc_GJ8Y_1816_MONOMER or MetaCyc_GJ8Y_2058_MONOMER

101. MNXR24171_i, EC 3.2.2.1
   H2O + xanthosine <=> aldehydo-D-ribose + 9H-xanthine  (intracellular)
   Genes: MetaCyc_GJ8Y_1816_MONOMER or MetaCyc_GJ8Y_2058_MONOMER

102. MNXR62118_i, EC 2.7.1.15
   H(+) + ADP + D-ribose 5-phosphate <=> aldehydo-D-ribose + ATP  (intracellular)
   Genes: MetaCyc_GJ8Y_2057_MONOMER

103. MNXR5507_i, EC 3.2.2.-
   H2O + cytidine <=> aldehydo-D-ribose + cytosine  (intracellular)

104. MNXR6175_i, EC 3.2.2.3
   H2O + uridine <=> uracil + aldehydo-D-ribose  (intracellular)

105. MNXR20082_i, EC 3.2.2.7
   H2O + adenosine <=> adenine + aldehydo-D-ribose  (intracellular)

106. MNXR21687_i, EC 2.4.2.1
   5'-deoxy-5'-fluoroadenosine + phosphate <=> 5-fluoro-5-deoxy-D-ribose-1-phosphate + adenine  (intracellular)
   Genes: MetaCyc_GJ8Y_451_MONOMER

107. MNXR21688_i, EC 5.3.1.-
   5-fluoro-5-deoxy-D-ribose-1-phosphate <=> 5-fluoro-5-deoxy-d-ribulose-1-phosphate  (intracellular)

108. MNXR21689_i
   fluoroacetaldehyde + glycerone phosphate <=> 5-fluoro-5-deoxy-d-ribulose-1-phosphate  (intracellular)

109. MNXR24137_i, EC 3.2.2.27
   uracil + an AP(apurinic or apyrimidinic) site created by glycosylic bond cleavage <=> a DNA with uracil  (intracellular)
   Genes: MetaCyc_GJ8Y_797_MONOMER

110. RXN-14029
   a purine 2'-deoxyribonucleoside: + phosphate <=> purine nucleobase + 2-deoxy-alpha-D-ribose 1-phosphate(2-)  (intracellular)
   Genes: MetaCyc_GJ8Y_451_MONOMER

111. MNXR37677_i, EC 2.4.2.1
   purine ribonucleoside + arsenate(2-) <=> ribose-1-arsenate + purine nucleobase  (intracellular)
   Genes: MetaCyc_GJ8Y_451_MONOMER

112. MNXR37237_i, EC 2.4.2.1
   purine ribonucleoside + phosphate <=> alpha-D-ribose 1-phosphate(2-) + purine nucleobase  (intracellular)
   Genes: MetaCyc_GJ8Y_451_MONOMER

113. MNXR62085_i, EC 2.4.2.29
   H(+) + queuine + a guanine34 in tRNA <=> guanine + queuosine at position 34 of a tRNA  (intracellular)
   Genes: MetaCyc_GJ8Y_1983_MONOMER

114. MNXR49556_i
   an epoxyqueuosine34 in tRNA <=> queuosine at position 34 of a tRNA  (intracellular)

115. MNXR63990_i, EC 2.8.1.8
   2 5'-deoxyadenosine + 2 L-methionine zwitterion + a [lipoyl-carrier protein] N6-lipoyl-L-lysine <=> 2 S-adenosyl-L-methionine + a [lipoyl-carrier protein] N6-octanoyl-L-lysine + 2 hydrogen sulfide  (intracellular)
   Genes: MetaCyc_GJ8Y_1278_MONOMER

116. MNXR63989_i, EC 2.3.1.181
   an octanoyl-[acp] + lipoylprotein <=> a [lipoyl-carrier protein] N6-octanoyl-L-lysine + holo-[acyl-carrier protein]  (intracellular)
   Genes: MetaCyc_GJ8Y_1277_MONOMER

117. MNXR63877_i
   ATP + octanoate + lipoylprotein <=> diphosphate(3-) + AMP + a [lipoyl-carrier protein] N6-octanoyl-L-lysine  (intracellular)

118. MNXR14612_i, EC 2.7.7.48, 2.7.7.6
   diphosphate(3-) + RNA <=> RNA + ribonucleoside triphosphate  (intracellular)
   Genes: MetaCyc_GJ8Y_310_MONOMER or MetaCyc_GJ8Y_311_MONOMER or MetaCyc_GJ8Y_371_MONOMER or MetaCyc_GJ8Y_996_MONOMER

119. MNXR17217_i, EC 2.7.7.56, 2.7.7.8
   RNA + ribonucleoside diphosphate <=> RNA + phosphate  (intracellular)
   Genes: MetaCyc_GJ8Y_875_MONOMER or MetaCyc_GJ8Y_1505_MONOMER

120. MNXR61660_i, EC 3.1.27.1, 3.1.27.5
   RNA + H2O <=> a 3' phosphooligonucleotide + nucleoside 3'-phosphate  (intracellular)
   Genes: MetaCyc_GJ8Y_1352_MONOMER

121. 2'-Deoxyribonucleoside triphosphate:oxydized-thioredoxin 2'-oxidoreductase, EC 1.17.4.2
   thioredoxin + ribonucleoside triphosphate <=> thioredoxin disulfide + H2O + 2'-deoxyribonucleoside triphosphate  (intracellular)
   Genes: MetaCyc_GJ8Y_315_MONOMER
   KEGG R04315

122. Deoxynucleoside triphosphate:DNA deoxynucleotidyltransferase, EC 2.7.7.31, 2.7.7.49, 2.7.7.7
   2'-deoxyribonucleoside triphosphate + DNA <=> diphosphate(3-) + DNA  (intracellular)
   Genes: MetaCyc_GJ8Y_2_MONOMER or MetaCyc_GJ8Y_422_MONOMER or MetaCyc_GJ8Y_745_MONOMER or MetaCyc_GJ8Y_1171_MONOMER or MetaCyc_GJ8Y_1215_MONOMER or MetaCyc_GJ8Y_1223_MONOMER or MetaCyc_GJ8Y_1390_MONOMER or MetaCyc_GJ8Y_1897_MONOMER or MetaCyc_GJ8Y_1957_MONOMER or MetaCyc_GJ8Y_1964_MONOMER
   KEGG R00379

123. MNXR61655_i, EC 3.1.26.4
   H2O + a RNA-DNA hybrid <=> DNA + a nucleoside monophosphate  (intracellular)
   Genes: MetaCyc_GJ8Y_1326_MONOMER

124. MNXR37998_i, EC 3.1.13.1
   a tRNA precursor with a 5' extension and a long 3' trailer <=> a tRNA precursor with a 5' extension and a short 3' extension + a nucleoside monophosphate  (intracellular)
   Genes: MetaCyc_GJ8Y_1352_MONOMER

125. MNXR24313_i, EC 3.1.26.12
   a polycistronic tRNA precursor <=> a tRNA precursor with a 5' extension and a short 3' extension + a polycistronic tRNA precursor  (intracellular)
   Genes: MetaCyc_GJ8Y_1352_MONOMER or MetaCyc_GJ8Y_1402_MONOMER

126. MNXR38001_i, EC 3.1.13.5
   a tRNA precursor with a 5' extension and a short 3' extension <=> a tRNA precursor with a 5' extension + a nucleoside monophosphate  (intracellular)

127. MNXR37944_i, EC 3.1.13.1
   a tRNA precursor with a 5' extension and a long 3' trailer <=> a tRNA precursor with a 5' extension + a nucleoside monophosphate  (intracellular)

128. MNXR37999_i, EC 2.7.7.56
   ribonucleoside diphosphate + a tRNA precursor with a 5' extension <=> a tRNA precursor with a 5' extension and a short 3' extension + phosphate  (intracellular)
   Genes: MetaCyc_GJ8Y_1505_MONOMER

129. MNXR19665_i, EC 3.1.26.5
   a tRNA precursor with a 5' extension and a short 3' extension <=> a single-stranded RNA + a tRNA precursor with a short 3' extension  (intracellular)
   Genes: MetaCyc_GJ8Y_1352_MONOMER or MetaCyc_GJ8Y_2081_MONOMER

130. MNXR24321_i, EC 3.1.26.12
   RNase E mRNA processing substrate <=> RNase E processing product mRNA + a single-stranded RNA  (intracellular)
   Genes: MetaCyc_GJ8Y_1352_MONOMER or MetaCyc_GJ8Y_1402_MONOMER

131. MNXR19661_i, EC 3.1.26.12
   RNase E degradation substrate mRNA <=> a single-stranded RNA  (intracellular)
   Genes: MetaCyc_GJ8Y_1352_MONOMER or MetaCyc_GJ8Y_1402_MONOMER